Methane metabolism in Bacillus amyloliquefaciens XH7
Subsystem of Path2Models BMID000000140388, a genome-scale metabolic model of Bacillus amyloliquefaciens XH7. It holds 27 reactions and 39 genes.
The model assigns no subsystems; reactions are grouped by the KEGG pathway of their KEGG reaction, so a group may be only a fragment of its pathway. Arrows are two-way because the pipeline did not curate directions.

1. D-fructose-1,6-bisphosphate D-glyceraldehyde-3-phosphate-lyase (glycerone-phosphate-forming) (MNXR2184_i), EC 4.1.2.13
   D-fructofuranose 1,6-bisphosphate(4-) <=> D-glyceraldehyde 3-phosphate + glycerone phosphate  (intracellular)
   Genes: BAXH7_03850
   KEGG R01068, R01070

2. ATP:D-fructose-6-phosphate 1-phosphotransferase (MNXR39694_i), EC 2.7.1.11
   H(+) + D-fructofuranose 1,6-bisphosphate(4-) + ADP <=> ATP + beta-D-fructofuranose 6-phosphate(2-)  (intracellular)
   Genes: BAXH7_02935 or BAXH7_03847 or BAXH7_04136
   KEGG R00756, R04779

3. D-Fructose-1,6-bisphosphate 1-phosphohydrolase (MNXR39683_i), EC 3.1.3.11
   H2O + D-fructofuranose 1,6-bisphosphate(4-) <=> beta-D-fructofuranose 6-phosphate(2-) + phosphate  (intracellular)
   Genes: BAXH7_03847 or BAXH7_04136 or BAXH7_02935
   KEGG R00762, R04780

4. D-arabino-hex-3-ulose-6-phosphate isomerase (MNXR36673_i), EC 5.3.1.27
   beta-D-fructofuranose 6-phosphate(2-) <=> D-arabino-hex-3-ulose 6-phosphate(2-)  (intracellular)
   Genes: BAXH7_00320
   KEGG R05339, R09780

5. D-arabino-hex-3-ulose-6-phosphate formaldehyde-lyase (D-ribulose-5-phosphate-forming) (MNXR5933_i), EC 4.1.2.-, 4.1.2.43
   D-ribulose 5-phosphate(2-) + formaldehyde <=> D-arabino-hex-3-ulose 6-phosphate(2-)  (intracellular)
   Genes: BAXH7_00321
   KEGG R05338

6. 3-Phosphoserine:2-oxoglutarate aminotransferase (MNXR32268_i), EC 2.6.1.52
   2-oxoglutarate + O-phospho-L-serine <=> 3-phospho-hydroxypyruvate + L-glutamate  (intracellular)
   Genes: BAXH7_00987
   KEGG R04173

7. 3-Phospho-D-glycerate:NAD+ 2-oxidoreductase (MNXR4184_i), EC 1.1.1.95
   H(+) + NADH(2-) + 3-phospho-hydroxypyruvate <=> 3-phospho-D-glycerate + NAD(+)  (intracellular)
   Genes: BAXH7_01133 or BAXH7_01562
   KEGG R01513

8. 2-Phospho-D-glycerate 2,3-phosphomutase (MNXR4195_i), EC 5.4.2.1, 5.4.2.4
   3-phospho-D-glycerate <=> 2-phospho-D-glycerate  (intracellular)
   Genes: BAXH7_03528
   KEGG R01518

9. 2-phospho-D-glycerate hydro-lyase (phosphoenolpyruvate-forming) (MNXR1898_i), EC 4.2.1.11
   H2O + phosphoenolpyruvate <=> 2-phospho-D-glycerate  (intracellular)
   Genes: BAXH7_03527
   KEGG R00658

10. (S)-malate:NAD+ oxidoreductase (MNXR3464_i), EC 1.1.1.299, 1.1.1.37, 1.1.1.38
   H(+) + NADH(2-) + oxaloacetate <=> NAD(+) + (S)-malate  (intracellular)
   Genes: BAXH7_02928
   KEGG R00342

11. Formate:NAD+ oxidoreductase (MNXR2200_i), EC 1.2.1.2
   formate + NAD(+) <=> NADH(2-) + CO(2)  (intracellular)
   Genes: BAXH7_02262 or BAXH7_02732
   KEGG R00519

12. carbon-monoxide,water:ferredoxin oxidoreductase (MNXR8397_i), EC 1.2.7.4
   CO(2) + reduced ferredoxin <=> oxidized ferredoxin + H2O + carbon monoxide(1+)  (intracellular)
   Genes: BAXH7_04137
   KEGG R07157

13. carbon monoxide dehydrogenase/acetyl-CoA synthase (CODH/ACS) (MNXR18594_i), EC 1.2.7.4, 1.2.99.2, 2.1.1.245, 2.3.1.-, 2.3.1.169
   H(+) + acetyl-CoA(4-) + 5,6,7,8-tetrahydromethanopterin(3-) <=> CoA + 5-methyl-5,6,7,8-tetrahydromethanopterin + carbon monoxide(1+)  (intracellular)
   Genes: BAXH7_04137
   KEGG R09096

14. pyruvate:ferredoxin 2-oxidoreductase (CoA-acetylating) (MNXR56605_i), EC 1.2.7.-, 1.2.7.1
   H(+) + CO(2) + reduced ferredoxin + acetyl-CoA(4-) <=> CoA + oxidized ferredoxin + pyruvate  (intracellular)
   Genes: BAXH7_00784 or BAXH7_00785 or BAXH7_00786 or BAXH7_00787 or BAXH7_02007 or BAXH7_02008 or BAXH7_02009 or BAXH7_02010 or BAXH7_02515
   KEGG R01196

15. ATP:pyruvate,water phosphotransferase (MNXR4414_i), EC 2.7.9.2
   H2O + pyruvate + ATP <=> 2 H(+) + AMP + phosphoenolpyruvate + phosphate  (intracellular)
   Genes: BAXH7_01697 or BAXH7_03640 or BAXH7_02934
   KEGG R00199

16. phosphate:oxaloacetate carboxy-lyase (adding phosphate;phosphoenolpyruvate-forming) (MNXR4381_i), EC 4.1.1.31
   H(+) + oxaloacetate + phosphate <=> CO(2) + H2O + phosphoenolpyruvate  (intracellular)
   Genes: BAXH7_03068
   KEGG R00345

17. formate:NADP+ oxidoreductase (MNXR6148_i), EC 1.2.1.2, 1.2.1.43
   formate + NADP(+) <=> CO(2) + NADPH  (intracellular)
   Genes: BAXH7_02262 or BAXH7_02732
   KEGG R00134

18. S-(hydroxymethyl)glutathione dehydrogenase (MNXR2062_i), EC 1.-.-.-, 1.1.1.284
   H(+) + NADH(2-) + S-formylglutathionate(1-) <=> S-(hydroxymethyl)glutathione(1-) + NAD(+)  (intracellular)
   Genes: BAXH7_00314 or BAXH7_00533
   KEGG R06983

19. methanol:NAD+ oxidoreductase (MNXR640_i), EC 1.1.1.244
   H(+) + NADH(2-) + formaldehyde <=> methanol + NAD(+)  (intracellular)
   Genes: BAXH7_00853 or BAXH7_04019 or BAXH7_04047
   KEGG R00605

20. Methanol:oxygen oxidereductase (MNXR10335_i), EC 1.1.3.13
   hydrogen peroxide + formaldehyde <=> methanol + dioxygen  (intracellular)
   Genes: BAXH7_00853 or BAXH7_04019 or BAXH7_04047
   KEGG R00608

21. methanol:ferricytochrome-c oxidoreductase (MNXR14745_i), EC 1.1.2.7
   2 H(+) + 2 ferrocytochrome c + formaldehyde <=> methanol + 2 ferricytochrome c  (intracellular)
   Genes: BAXH7_00853 or BAXH7_04019 or BAXH7_04047
   KEGG R01146

22. acetyl-CoA:phosphate acetyltransferase (MNXR4502_i), EC 2.3.1.8
   CoA + acetyl phosphate(2-) <=> acetyl-CoA(4-) + phosphate  (intracellular)
   Genes: BAXH7_03902
   KEGG R00230

23. Acetate:CoA ligase (AMP-forming) (MNXR453_i), EC 6.2.1.1
   diphosphate(3-) + AMP + acetyl-CoA(4-) <=> CoA + acetate + ATP  (intracellular)
   Genes: BAXH7_02962 or BAXH7_02990
   KEGG R00235

24. ATP:acetate phosphotransferase (MNXR390_i), EC 2.7.2.1, 2.7.2.15
   acetyl phosphate(2-) + ADP <=> acetate + ATP  (intracellular)
   Genes: BAXH7_02953
   KEGG R00315

25. 5,10-Methylenetetrahydrofolate:glycine hydroxymethyltransferase (MNXR2619_i), EC 2.1.2.1
   (6R)-5,10-methylenetetrahydrofolate + H2O + glycine <=> L-serine + (6S)-5,6,7,8-tetrahydrofolate  (intracellular)
   Genes: BAXH7_03826 or BAXH7_02576
   KEGG R00945

26. 5,10-methylenetetrahydromethanopterin:glycine hydroxymethyltransferase (MNXR18595_i), EC 2.1.2.-, 2.1.2.1
   H2O + glycine + 5,10-methylenetetrahydromethanopterin(3-) <=> L-serine + 5,6,7,8-tetrahydromethanopterin(3-)  (intracellular)
   Genes: BAXH7_03826
   KEGG R09099

27. L-Serine:glyoxylate aminotransferase (MNXR5465_i), EC 2.6.1.45
   L-serine + glyoxylate <=> glycine + 3-hydroxypyruvate  (intracellular)
   Genes: BAXH7_03826
   KEGG R00588

Genes: BAXH7_03850, BAXH7_03527, BAXH7_03528, BAXH7_02935, BAXH7_03847, BAXH7_04136, BAXH7_02962, BAXH7_02990, BAXH7_02928, BAXH7_00321, BAXH7_00320, BAXH7_01133, BAXH7_01562, BAXH7_00987, BAXH7_03826, BAXH7_02576, BAXH7_03902, BAXH7_02953, BAXH7_01697, BAXH7_03640, BAXH7_02934, BAXH7_02262, BAXH7_02732, BAXH7_04137, BAXH7_00314, BAXH7_00533, BAXH7_00853, BAXH7_04019, BAXH7_04047, BAXH7_00784, BAXH7_00785, BAXH7_00786, BAXH7_00787, BAXH7_02007, BAXH7_02008, BAXH7_02009, BAXH7_02010, BAXH7_02515, BAXH7_03068